Murein Biosynthesis in Selenomonas ruminantium subsp lactilytica TAM6421
Subsystem of EMBL GEMs Selenomonas ruminantium subsp lactilytica TAM6421, a genome-scale metabolic model of Selenomonas ruminantium subsp lactilytica TAM6421. It holds 12 reactions and 5 genes.
The model file names no subsystems; reactions are grouped by the subsystem or pathway that their identifiers have in BiGG, VMH, KEGG or MetaCyc, so a group may be only a fragment of its pathway.

- H2O + Two linked disacharide pentapeptide and tripeptide murein units (uncrosslinked, middle of chain) → D-Alanine + Two linked disacharide tetrapeptide and tripeptide murein units (uncrosslinked, middle of chain) in the periplasm. Murein D,D-carboxypeptidase (murein5p3p) (periplasm) (EC 3.4.16.4), encoded by WP_014424748.1.
- H2O + Two linked disacharide tetrapeptide and tripeptide murein units (uncrosslinked, middle of chain) → D-Alanine + Two linked disacharide tripeptide murein units (uncrosslinked, middle of chain) in the periplasm. Murein L,D-carboxypeptidase (murein4p3p) (periplasm) (EC 3.4.17.13), no gene assigned.
- 2 Undecaprenyl-diphospho-N-acetylmuramoyl-(N-acetylglucosamine)-L-ala-D-glu-meso-2,6-diaminopimeloyl-D-ala-D-ala [cytosol] → 2 H+ [cytosol] + 2 Undecaprenyl diphosphate [cytosol] + Two linked disacharide pentapeptide murein units (uncrosslinked, middle of chain) [periplasm]. Murein polymerizing transglycosylase, encoded by WP_014423284.1 or WP_014425107.1 or WP_014425150.1.
- Two linked disacharide pentapeptide murein units (uncrosslinked, middle of chain) → D-Alanine + Two disacharide linked murein units, pentapeptide crosslinked tetrapeptide (A2pm->D-ala) (middle of chain) in the periplasm. Murein crosslinking transpeptidase 1A:(A2pm->D-ala) (periplasm), encoded by WP_014425150.1 or WP_014425531.1.
- H2O + Two disacharide linked murein units, pentapeptide crosslinked tetrapeptide (A2pm->D-ala) (middle of chain) → D-Alanine + Two disacharide linked murein units, tetrapeptide corsslinked tetrapeptide (A2pm->D-ala) (middle of chain) in the periplasm. Murein D,D-carboxypeptidase (murein5px4p) (periplasm) (EC 3.4.16.4), encoded by WP_014424748.1.
- Two linked disacharide pentapeptide murein units (uncrosslinked, middle of chain) → D-Alanyl-D-alanine + Two disacharide linked murein units, pentapeptide corsslinked tripeptide (A2pm->A2pm) (middle of chain) in the periplasm. Murein crosslinking transpeptidase 1B:(A2pm->A2pm) (periplasm), encoded by WP_014425150.1 or WP_014425531.1.
- H2O + Two linked disacharide pentapeptide murein units (uncrosslinked, middle of chain) → D-Alanine + Two linked disacharide pentapeptide and tetrapeptide murein units (uncrosslinked, middle of chain) in the periplasm. Murein D,D-carboxypeptidase (murein5p5p) (periplasm) (EC 3.4.16.4), encoded by WP_014424748.1.
- H2O + Two linked disacharide pentapeptide and tetrapeptide murein units (uncrosslinked, middle of chain) → D-Alanine + Two linked disacharide tetrapeptide murein units (uncrosslinked, middle of chain) in the periplasm. Murein D,D-carboxypeptidase (murein5p4p) (periplasm) (EC 3.4.16.4), encoded by WP_014424748.1.
- H2O + Two linked disacharide tetrapeptide murein units (uncrosslinked, middle of chain) → D-Alanine + Two linked disacharide tetrapeptide and tripeptide murein units (uncrosslinked, middle of chain) in the periplasm. Murein L,D-carboxypeptidase (murein4p4p) (periplasm) (EC 3.4.17.13), no gene assigned.
- Undecaprenyl-diphospho-N-acetylmuramoyl-(N-acetylglucosamine)-L-ala-D-glu-meso-2,6-diaminopimeloyl-D-ala-D-ala [cytosol] + Two linked disacharide pentapeptide murein units (uncrosslinked, middle of chain) [periplasm] → H+ [cytosol] + Undecaprenyl diphosphate [cytosol] + Three linked disacharide pentapeptide murein units (uncrosslinked, middle of chain) [periplasm]. Murein polymerizing transglycosylase 2 (three linked units), encoded by WP_014425150.1.
- Three linked disacharide pentapeptide murein units (uncrosslinked, middle of chain) → 2 D-Alanine + Three disacharide linked murein units (pentapeptide crosslinked tetrapeptide (A2pm->D-ala) tetrapeptide corsslinked tetrapeptide (A2pm->D-ala)) (middle of chain) in the periplasm. Murein crosslinking transpeptidase 1A:(A2pm->D-ala) (periplasm), encoded by WP_014425150.1 or WP_014425531.1.
- H2O + Three disacharide linked murein units (pentapeptide crosslinked tetrapeptide (A2pm->D-ala) tetrapeptide corsslinked tetrapeptide (A2pm->D-ala)) (middle of chain) → D-Alanine + Three disacharide linked murein units (tetrapeptide crosslinked tetrapeptide (A2pm->D-ala) & tetrapeptide corsslinked tetrapeptide (A2pm->D-ala)) (middle of chain) in the periplasm. Murein D,D-carboxypeptidase (murein5px4px4p) (periplasm) (EC 3.4.16.4), encoded by WP_014424748.1.

Genes: WP_014425150.1, WP_014425531.1, WP_014424748.1, WP_014423284.1, WP_014425107.1